Mergem of  translated to metanetx (mergem v1.1.0) (natJimenez/eukaryo_methods): S-methyl-5-thio-alpha-D-ribose 1-phosphate degradation I
Organism: an organism or community that the file does not name
4 reactions and 6 genes.

reaction | equation | compartment | EC | gene rule | PMID
MNXR101759: 5-methylthioribose-1-phosphate isomerase | S-methyl-5-thio-α-D-ribose 1-phosphate -> 5-(methylsulfanyl)-ribulose 1-phosphate | cytosol | - | gp_EGW__ZERO____ZERO____SIX____THREE____ZERO______FOUR____SIX______ONE__ | -
MNXR125830: methylthioribulose-1-phosphate dehydratase | 5-(methylsulfanyl)-ribulose 1-phosphate -> 5-(methylsulfanyl)-2,3-dioxopentyl 1-phosphate + H2O | cytosol | - | gp_EGV__NINE____FOUR____TWO____ZERO____SEVEN______FOUR____SIX______ONE__ | -
MNXR97494: 1,2-dihydroxy-5-(methylthio)pent-1-en-3-one:oxygen oxidoreductase (formate-forming) | 1,2-dihydroxy-5-(methylsulfanyl)pent-1-en-3-one + oxygen -> H+ + 4-(methylsulfanyl)-2-oxobutanoate + formate | cytosol | - | gp_EGW__ONE____ZERO____SIX____FOUR____NINE______FOUR____SIX______ONE__ or gp_EGV__NINE____EIGHT____SEVEN____EIGHT____FIVE______FOUR____SIX______ONE__ | -
MNXR105306: 2-oxoglutaramate amidase | 2-oxoglutaramate + H2O -> 2-oxoglutarate + ammonium | cytosol | - | gp_EGW__ZERO____SIX____ZERO____NINE____TWO______FOUR____SIX______ONE__ or gp_EGW__ZERO____FIVE____EIGHT____EIGHT____SEVEN______FOUR____SIX______ONE__ | -

Genes: gp_EGW__ZERO____ZERO____SIX____THREE____ZERO______FOUR____SIX______ONE__, gp_EGV__NINE____FOUR____TWO____ZERO____SEVEN______FOUR____SIX______ONE__, gp_EGW__ONE____ZERO____SIX____FOUR____NINE______FOUR____SIX______ONE__, gp_EGV__NINE____EIGHT____SEVEN____EIGHT____FIVE______FOUR____SIX______ONE__, gp_EGW__ZERO____SIX____ZERO____NINE____TWO______FOUR____SIX______ONE__, gp_EGW__ZERO____FIVE____EIGHT____EIGHT____SEVEN______FOUR____SIX______ONE__